Urea cycle in Escherichia coli TW15901
Subsystem of AGORA2 Escherichia coli TW15901, a genome-scale metabolic model of Escherichia coli TW15901, version 2.01. It holds 7 reactions and 10 genes.

1. N-acetylglutamate synthase, EC 2.3.1.1
   Acetyl-CoA + L-glutamate -> N-acetyl-L-glutamate(2-) + CoA + H+  (cytosol)
   Genes: 1005562.3.3117_1.peg

2. Acetylornithine deacetylase, reversible, EC 3.5.1.14, 3.5.1.16
   N(2)-acetyl-L-ornithine + H2O <-> Acetate + Ornithine  (cytosol)
   Genes: 1005562.3.1613.peg or 1005562.3.2037_10.peg or 1005562.3.2967.peg or 1005562.3.3681.peg

3. ornithine carbamoyltransferase, EC 2.1.3.3
   Carbamoyl phosphate + Ornithine <-> L-citrulline + H+ + phosphate  (cytosol)
   Genes: 1005562.3.4724_21.peg

4. Ornithine Decarboxylase, EC 4.1.1.17
   H+ + Ornithine -> CO2 + Putrescine  (cytosol)
   Genes: BD75_RS07320 or BD75_RS19095

5. Spermidine Synthase, EC 2.5.1.16
   S-Adenosylmethioninamine + Putrescine -> 5-Methylthioadenosine + H+ + Spermidine  (cytosol)
   Genes: BD75_RS21455

6. N-acetyl-g-glutamyl-phosphate reductase, EC 1.2.1.38
   2-acetamido-5-oxopentanoate + NADP+ + phosphate <-> N-acetyl-L-gamma-glutamyl phosphate(3-) + H+ + NADPH  (cytosol)
   Genes: 1005562.3.4401.peg

7. L-Glutamate 5-Semialdehyde Dehydratase (Spontaneous)
   L-Glutamate 5-semialdehyde -> 1-Pyrroline-5-carboxylate + H2O + H+  (cytosol)

Genes: 1005562.3.3117_1.peg, 1005562.3.1613.peg, 1005562.3.2037_10.peg, 1005562.3.2967.peg, 1005562.3.3681.peg, 1005562.3.4401.peg, 1005562.3.4724_21.peg, BD75_RS07320, BD75_RS19095, BD75_RS21455